One subsystem of AGORA2 Sarcina nov ERR1204023, a genome-scale metabolic model of Sarcina nov ERR1204023, version 2.01: 16 reactions and 14 genes.

1. L-aspartate oxidase, EC 1.4.3.16
   L-aspartate + H2O + O2 → Hydrogen peroxide + Ammonium + Oxaloacetate  (cytosol)
   Genes: ERR1204023.contigs.RAST.CDS.163

2. L-aspartate oxidase, EC 1.4.3.16
   L-aspartate + Fumarate → H+ + Iminoaspartate + Succinate  (cytosol)

3. quinolinate synthase, EC 4.1.99.-
   Dihydroxyacetone phosphate + Iminoaspartate → 2 H2O + phosphate + quinolinate(2-)  (cytosol)
   Genes: ERR1204023.contigs.RAST.CDS.162

4. Nicotinate-Nucleotide Diphosphorylase (Carboxylating), EC 2.4.2.19
   2 H+ + 5-Phospho-alpha-D-ribose 1-diphosphate + quinolinate(2-) → CO2 + Nicotinate D-ribonucleotide + Diphosphate  (cytosol)
   Genes: ERR1204023.contigs.RAST.CDS.164

5. Nicotinate-Nucleotide Adenylyltransferase, EC 2.7.7.1, 2.7.7.18
   ATP + H+ + Nicotinate D-ribonucleotide → Deamino-NAD+ + Diphosphate  (cytosol)
   Genes: ERR1204023.contigs.RAST.CDS.2679

6. NAD synthase (nh3), EC 6.3.1.5, 6.3.5.1
   ATP + Deamino-NAD+ + Ammonium → AMP + H+ + NAD+ + Diphosphate  (cytosol)
   Genes: ERR1204023.contigs.RAST.CDS.2874

7. NAD Synthase (Glutamine-Hydrolysing), EC 6.3.5.1
   ATP + Deamino-NAD+ + L-glutamine + H2O → AMP + L-glutamate + H+ + NAD+ + Diphosphate  (cytosol)
   Genes: ERR1204023.contigs.RAST.CDS.2874

8. Nicotinate-nucleotide dimethylbenzimidazole phosphoribosyltransferase, EC 2.4.2.21
   5,6-Dimethylbenzimidazole + Nicotinate D-ribonucleotide → N1-(5-Phospho-alpha-D-ribosyl)-5,6-dimethylbenzimidazole + H+ + Nicotinate  (cytosol)
   Genes: ERR1204023.contigs.RAST.CDS.2847

9. NAPRTase, EC 2.4.2.11
   H+ + Nicotinate + 5-Phospho-alpha-D-ribose 1-diphosphate → Nicotinate D-ribonucleotide + Diphosphate  (cytosol)
   Genes: ERR1204023.contigs.RAST.CDS.1320

10. Nicotinate D-Ribonucleotide Phosphohydrolase, EC 3.1.3.-, 3.1.3.5
   H2O + Nicotinate D-ribonucleotide → Nicotinate D-ribonucleoside + phosphate  (cytosol)
   Genes: ERR1204023.contigs.RAST.CDS.2512 or ERR1204023.contigs.RAST.CDS.2511

11. nucleotide phosphatase, EC 2.4.2.1
   H+ + Nicotinate + alpha-D-Ribose 1-phosphate ⇌ Nicotinate D-ribonucleoside + phosphate  (cytosol)
   Genes: ERR1204023.contigs.RAST.CDS.1812 or ERR1204023.contigs.RAST.CDS.1919

12. L-aspartate oxidase, EC 1.4.3.16
   L-aspartate + O2 → Hydrogen peroxide + H+ + Iminoaspartate  (cytosol)
   Genes: ERR1204023.contigs.RAST.CDS.163

13. NAD Kinase, EC 2.7.1.23
   ATP + NAD+ → ADP + H+ + NADP+  (cytosol)
   Genes: ERR1204023.contigs.RAST.CDS.810 or ERR1204023.contigs.RAST.CDS.1582

14. NAD kinase (dTTP), EC 2.7.1.23
   dTTP + NAD+ → dTDP + H+ + NADP+  (cytosol)
   Genes: ERR1204023.contigs.RAST.CDS.1582 or ERR1204023.contigs.RAST.CDS.810

15. Purine-Nucleoside Phosphorylase, EC 2.4.2.-, 2.4.2.1
   phosphate + N-Ribosylnicotinamide ⇌ H+ + Nicotinamide + alpha-D-Ribose 1-phosphate  (cytosol)
   Genes: ERR1204023.contigs.RAST.CDS.1919 or ERR1204023.contigs.RAST.CDS.1812

16. nicotinamidase, EC 3.5.1.19
   H2O + Nicotinamide → Nicotinate + Ammonium  (cytosol)
   Genes: ERR1204023.contigs.RAST.CDS.128

Genes: ERR1204023.contigs.RAST.CDS.163, ERR1204023.contigs.RAST.CDS.810, ERR1204023.contigs.RAST.CDS.1582, ERR1204023.contigs.RAST.CDS.2874, ERR1204023.contigs.RAST.CDS.1320, ERR1204023.contigs.RAST.CDS.128, ERR1204023.contigs.RAST.CDS.2679, ERR1204023.contigs.RAST.CDS.2847, ERR1204023.contigs.RAST.CDS.164, ERR1204023.contigs.RAST.CDS.1812, ERR1204023.contigs.RAST.CDS.1919, ERR1204023.contigs.RAST.CDS.2512, ERR1204023.contigs.RAST.CDS.2511, ERR1204023.contigs.RAST.CDS.162

Subsystem: NAD metabolism